AGORA2 Escherichia coli P0299917 5: Cell wall biosynthesis
Organism: Escherichia coli P0299917 5
36 reactions and 22 genes.

1. Ethanolamine ammonia-lyase, EC 4.3.1.7
   Ethanolamine -> Acetaldehyde + Ammonium  (cytosol)
   Genes: ECP02999175_RS12995 or ECP02999175_RS13000

2. glucosamine-1-phosphate N-acetyltransferase, EC 2.3.1.157
   Acetyl-CoA + D-Glucosamine 1-phosphate -> N-Acetyl-D-glucosamine 1-phosphate + CoA + H+  (cytosol)
   Genes: 1116051.3.4082_5_4.peg

3. glutamine synthetase (uaaAgld), EC 6.3.1.2
   ATP + Ammonium + Undecaprenyl-diphospho-N-acetylmuramoyl-(N-acetylglucosamine)-L-alanyl-D-glutamyl-L-lysyl-D-alanyl-D-alanine -> ADP + H+ + phosphate + Undecaprenyl-diphospho-N-acetylmuramoyl-(N-acetylglucosamine)-L-alanyl-D-glutaminyl-L-lysyl-D-alanyl-D-alanine  (cytosol)
   Genes: ECP02999175_RS05695

4. 3-hydroxybutyryl-CoA dehydrogenase, EC 1.1.1.157
   3-hydroxyadipyl-CoA + NAD+ -> 2 H+ + NADH + 3-Oxoadipyl-CoA  (cytosol)

5. Hexadecanoyl(palmitoyl)-glycerol-3-phosphate O-acyltransferase
   Glycerol 3-phosphate + fa6coa,Iso-C16:0 CoA Isohexadecanoyl-CoA <-> 1-hexadecanoyl-sn-glycerol 3-phosphate + CoA  (cytosol)
   Genes: ECP02999175_RS04845 or (ECP02999175_RS09790 and ECP02999175_RS19615)

6. phosphoglucosamine mutase, EC 5.4.2.10
   D-Glucosamine 1-phosphate <-> D-Glucosamine 6-phosphate  (cytosol)
   Genes: 1116051.3.3518_3.peg

7. Stearoyl-glycerol-3-phosphate O-acyltransferase
   Glycerol 3-phosphate + Stearoyl-CoA (n-C18:0CoA) -> 1-octadecanoyl-sn-glycerol 3-phosphate + CoA  (cytosol)
   Genes: ECP02999175_RS04845 or (ECP02999175_RS19615 and ECP02999175_RS09790)

8. Tetradecanoyl-CoA(myristoyl)-glycerol-3-phosphate O-acyltransferase
   Glycerol 3-phosphate + Tetradecanoyl-CoA (n-C14:0CoA) <-> 1-tetradecanoyl-sn-glycerol 3-phosphate + CoA  (cytosol)
   Genes: ECP02999175_RS04845 or (ECP02999175_RS09790 and ECP02999175_RS19615)

9. dTDP-4-amino-4,6-dideoxy-D-glucose transaminase, EC 2.6.1.59
   dTDP-4-dehydro-6-deoxy-alpha-D-glucose(2-) + L-glutamate -> 2-Oxoglutarate + dTDP-4-amino-4,6-dideoxy-D-galactose  (cytosol)
   Genes: ECP02999175_RS06330

10. dTDP-4-amino-4,6-dideoxy-D-glucose acetyltransferase, EC 2.3.1.210
   Acetyl-CoA + dTDP-4-amino-4,6-dideoxy-D-galactose -> CoA + dTDP-4-acetamido-4,6-dideoxy-D-galactose + H+  (cytosol)
   Genes: ECP02999175_RS06335

11. DTDP-4-Dehydrorhamnose 3, 5-Epimerase, EC 5.1.3.13
   dTDP-4-dehydro-6-deoxy-alpha-D-glucose(2-) -> dTDP-4-dehydro-6-deoxy-L-mannose(2-)  (cytosol)

12. myristoyl-lipoteichoic acid synthesis (n=24), linked, N-acetylglucosamine substituted, EC 2.7.8.-
   Myristoyllipoteichoic acid (n=24), linked, unsubstituted + 24 UDP-N-acetyl-alpha-D-glucosamine(2-) <-> 24 H+ + Myristoyllipoteichoic acid (n=24), linked, N-acetyl-D-glucosamine + 24 UDP  (cytosol)
   Genes: ECP02999175_RS06365

13. palmitoyl-lipoteichoic acid synthesis (n=24), linked, N-acetylglucosamine substituted, EC 2.7.8.-
   Palmitoyllipoteichoic acid (n=24), linked, unsubstituted + 24 UDP-N-acetyl-alpha-D-glucosamine(2-) <-> 24 H+ + Palmitoyllipoteichoic acid (n=24), linked, N-acetyl-D-glucosamine + 24 UDP  (cytosol)
   Genes: ECP02999175_RS06365

14. stearoyl-lipoteichoic acid synthesis (n=24), linked, N-acetylglucosamine substituted, EC 2.7.8.-
   Stearoyllipoteichoic acid (n=24), linked, unsubstituted + 24 UDP-N-acetyl-alpha-D-glucosamine(2-) <-> 24 H+ + Stearoyllipoteichoic acid (n=24), linked, N-acetyl-D-glucosamine + 24 UDP  (cytosol)
   Genes: ECP02999175_RS06365

15. anteisopentadecanoyl-lipoteichoic acid synthesis (n=24), linked, N-acetylglucosamine substituted, EC 2.7.8.-
   Anteisopentadecanoyllipoteichoic acid (n=24), linked, unsubstituted + 24 UDP-N-acetyl-alpha-D-glucosamine(2-) <-> Anteisopentadecanoyllipoteichoic acid (n=24), linked, N-acetyl-D-glucosamine + 24 H+ + 24 UDP  (cytosol)
   Genes: ECP02999175_RS06365

16. anteisoheptadecanoyl-lipoteichoic acid synthesis (n=24), linked, N-acetylglucosamine substituted, EC 2.7.8.-
   Anteisoheptadecanoyllipoteichoic acid (n=24), linked, unsubstituted + 24 UDP-N-acetyl-alpha-D-glucosamine(2-) <-> Anteisoheptadecanoyllipoteichoic acid (n=24), linked, N-acetyl-D-glucosamine + 24 H+ + 24 UDP  (cytosol)
   Genes: ECP02999175_RS06365

17. isotetradecanoyl-lipoteichoic acid synthesis (n=24), linked, N-acetylglucosamine substituted, EC 2.7.8.-
   Isotetradecanoyllipoteichoic acid (n=24), linked, unsubstituted + 24 UDP-N-acetyl-alpha-D-glucosamine(2-) <-> 24 H+ + Isotetradecanoyllipoteichoic acid (n=24), linked, N-acetyl-D-glucosamine + 24 UDP  (cytosol)
   Genes: ECP02999175_RS06365

18. isopentadecanoyl-lipoteichoic acid synthesis (n=24), linked, N-acetylglucosamine substituted, EC 2.7.8.-
   Isopentadecanoyllipoteichoic acid (n=24), linked, unsubstituted + 24 UDP-N-acetyl-alpha-D-glucosamine(2-) <-> 24 H+ + Isopentadecanoyllipoteichoic acid (n=24), linked, N-acetyl-D-glucosamine + 24 UDP  (cytosol)
   Genes: ECP02999175_RS06365

19. isohexadecanoyl-lipoteichoic acid synthesis (n=24), linked, N-acetylglucosamine substituted, EC 2.7.8.-
   Isohexadecanoyllipoteichoic acid (n=24), linked, unsubstituted + 24 UDP-N-acetyl-alpha-D-glucosamine(2-) <-> 24 H+ + Isohexadecanoyllipoteichoic acid (n=24), linked, N-acetyl-D-glucosamine + 24 UDP  (cytosol)
   Genes: ECP02999175_RS06365

20. isoheptadecanoyl-lipoteichoic acid synthesis (n=24), linked, N-acetylglucosamine substituted, EC 2.7.8.-
   Isoheptadecanoyllipoteichoic acid (n=24), linked, unsubstituted + 24 UDP-N-acetyl-alpha-D-glucosamine(2-) <-> 24 H+ + Isoheptadecanoyllipoteichoic acid (n=24), linked, N-acetyl-D-glucosamine + 24 UDP  (cytosol)
   Genes: ECP02999175_RS06365

21. UDP-N-acetylenolpyruvoylglucosamine reductase, EC 1.1.1.158
   H+ + NADPH + UDP-N-acetyl-3-O-(1-carboxyvinyl)-D-glucosamine -> NADP+ + UDP-N-acetylmuramate  (cytosol)
   Genes: ECP02999175_RS00400

22. UDP-N-acetylmuramoyl-L-alanine synthetase, EC 6.3.2.8
   L-alanine + ATP + UDP-N-acetylmuramate -> ADP + H+ + phosphate + UDP-N-acetylmuramoyl-L-alanine  (cytosol)
   Genes: ECP02999175_RS25110

23. UDP-N-acetylmuramoyl-L-alanyl-D-glutamate synthetase, EC 6.3.2.9
   ATP + D-Glutamate + UDP-N-acetylmuramoyl-L-alanine -> ADP + H+ + phosphate + UDP-N-acetylmuramoyl-L-alanyl-D-glutamate  (cytosol)
   Genes: ECP02999175_RS25125

24. UDP-N-acetylmuramoyl-L-alanyl-D-glutamyl-meso-2,6-diaminopimelate synthetase, EC 6.3.2.13
   meso-2,6-Diaminoheptanedioate + ATP + UDP-N-acetylmuramoyl-L-alanyl-D-glutamate -> ADP + H+ + phosphate + UDP-N-acetylmuramoyl-L-alanyl-D-gamma-glutamyl-meso-2,6-diaminopimelate  (cytosol)
   Genes: ECP02999175_RS25140

25. UDP-N-acetylmuramoyl-L-alanyl-D-glutamyl-meso-2,6-diaminopimeloyl-D-alanyl-D-alanine synthetase, EC 6.3.2.15
   D-Alanyl-D-alanine + ATP + UDP-N-acetylmuramoyl-L-alanyl-D-gamma-glutamyl-meso-2,6-diaminopimelate -> ADP + H+ + phosphate + UDP-N-acetylmuramoyl-L-alanyl-D-glutamyl-meso-2,6-diaminopimeloyl-D-alanyl-D-alanine  (cytosol)

26. phospho-N-acetylmuramoyl-pentapeptide-transferase (meso-2,6-diaminopimelate), EC 2.7.8.13
   Undecaprenyl phosphate + UDP-N-acetylmuramoyl-L-alanyl-D-glutamyl-meso-2,6-diaminopimeloyl-D-alanyl-D-alanine -> Undecaprenyl-diphospho-N-acetylmuramoyl-L-alanyl-D-glutamyl-meso-2,6-diaminopimeloyl-D-alanyl-D-alanine + UMP  (cytosol)
   Genes: ECP02999175_RS25130

27. UDP-N-acetylglucosamine-N-acetylmuramyl-(pentapeptide)pyrophosphoryl-undecaprenol N-acetylglucosamine transferase, EC 2.4.1.227
   UDP-N-acetyl-alpha-D-glucosamine(2-) + Undecaprenyl-diphospho-N-acetylmuramoyl-L-alanyl-D-glutamyl-meso-2,6-diaminopimeloyl-D-alanyl-D-alanine -> H+ + Undecaprenyl-diphospho-N-acetylmuramoyl-(N-acetylglucosamine)-L-ala-D-glu-meso-2,6-diaminopimeloyl-D-ala-D-ala + UDP  (cytosol)
   Genes: ECP02999175_RS25115

28. glutamine synthetase (uaagmda), EC 6.3.1.2
   ATP + Ammonium + Undecaprenyl-diphospho-N-acetylmuramoyl-(N-acetylglucosamine)-L-ala-D-glu-meso-2,6-diaminopimeloyl-D-ala-D-ala -> ADP + H+ + phosphate + Undecaprenyl-diphospho-N-acetylmuramoyl-(N-acetylglucosamine)-L-alanyl-D-glutaminyl-meso-2,6-diaminopimeloyl-D-alanyl-D-alanine  (cytosol)
   Genes: ECP02999175_RS05695

29. Peptidoglycan subunit synthesis
   Peptidoglycan polymer (n-1 subunits) + H+ + Undecaprenyl-diphospho-N-acetylmuramoyl-(N-acetylglucosamine)-L-ala-D-glu-meso-2,6-diaminopimeloyl-D-ala-D-ala -> Peptidoglycan polymer (n subunits) + CO2 + Undecaprenyl diphosphate  (cytosol)
   Genes: ECP02999175_RS08475 or ECP02999175_RS24825

30. undecaprenyl-diphosphatase, EC 3.6.1.27
   H2O + Undecaprenyl diphosphate -> H+ + phosphate + Undecaprenyl phosphate  (cytosol)
   Genes: ECP02999175_RS09800

31. UDP-N-acetylglucosamine:undecaprenylphosphate N-acetylglucosamine -1-phosphate transferase, EC 2.7.8.33
   UDP-N-acetyl-alpha-D-glucosamine(2-) + Undecaprenyl phosphate -> UMP + Undecaprenyl diphospho N-acetyl-glucosamine  (cytosol)
   Genes: ECP02999175_RS06365

32. phospho-N-acetylmuramoyl-pentapeptide-transferase (gamma-glutamate), EC 2.7.8.13
   UDP-N-acetylmuramoyl-L-alanyl-gamma-D-glutamyl-L-lysyl-D-alanyl-D-alanine + Undecaprenyl phosphate -> Undecaprenyl-diphospho-N-acetylmuramoyl-L-alanyl-gamma-D-glutamyl-L-lysyl-D-alanyl-D-alanine + UMP  (cytosol)
   Genes: ECP02999175_RS25130

33. UDP-N-acetylglucosamine-N-acetylmuramyl-(pentapeptide)pyrophosphoryl-undecaprenol N-acetylglucosamine transferase, EC 2.4.1.227
   Undecaprenyl-diphospho-N-acetylmuramoyl-L-alanyl-gamma-D-glutamyl-L-lysyl-D-alanyl-D-alanine + UDP-N-acetyl-alpha-D-glucosamine(2-) -> H+ + Undecaprenyl-diphospho-N-acetylmuramoyl-(N-acetylglucosamine)-L-alanyl-gamma-D-glutamyl-L-lysyl-D-alanyl-D-alanine + UDP  (cytosol)
   Genes: ECP02999175_RS25115

34. glutamine synthetase (uaaGgla), EC 6.3.1.2
   ATP + Ammonium + Undecaprenyl-diphospho-N-acetylmuramoyl-(N-acetylglucosamine)-L-alanyl-gamma-D-glutamyl-L-lysyl-D-alanyl-D-alanine -> ADP + H+ + phosphate + Undecaprenyl-diphospho-N-acetylmuramoyl-(N-acetylglucosamine)-L-alanyl-D-isoglutaminyl-L-lysyl-D-alanyl-D-alanine  (cytosol)
   Genes: ECP02999175_RS05695

35. Undecaprenyl diphosphate synthase, EC 2.5.1.31
   Farnesyl diphosphate + 8 Isopentenyl diphosphate -> 8 Diphosphate + Undecaprenyl diphosphate  (cytosol)
   Genes: ECP02999175_RS24710

36. URFGTT, EC 2.1.1.-
   2-Octaprenyl-6-methoxy-1,4-benzoquinone + S-Adenosyl-L-methionine -> 2-Octaprenyl-3-methyl-6-methoxy-1,4-benzoquinone + S-Adenosyl-L-homocysteine + H+  (cytosol)
   Genes: 1116051.3.4231_13.peg